Model Exported from COBRA Toolbox (emilpaulitz/PCM): MetaCyc:methylglyoxal degradation I
Organism: an organism or community that the file does not name
6 reactions and 3 genes.

reaction | equation | compartment | EC | gene rule | PMID
(R)-S-Lactoylglutathione hydrolase | H2O, water + (R)-S-Lactoylglutathione -> Glutathione + 2 H+, proton + (R)-Lactate | chloroplast | - | ATSus_1_1G14970 | -
(R)-S-Lactoylglutathione hydrolase (reversible) | Glutathione + 2 H+, proton + (R)-Lactate -> H2O, water + (R)-S-Lactoylglutathione | chloroplast | - | ATSus_1_1G14970 | -
(R)-S-Lactoylglutathione hydrolase | H2O, water + (R)-S-Lactoylglutathione -> Glutathione + 2 H+, proton + (R)-Lactate | chloroplast | - | ATSus_1_2G30410 | -
(R)-S-Lactoylglutathione hydrolase (reversible) | Glutathione + 2 H+, proton + (R)-Lactate -> H2O, water + (R)-S-Lactoylglutathione | chloroplast | - | ATSus_1_2G30410 | -
(R)-S-Lactoylglutathione methylglyoxal-lyase (isomerizing) | (R)-S-Lactoylglutathione -> Glutathione + H+, proton + Methylglyoxal | chloroplast | - | ATSus_1_1G59590 | -
(R)-S-Lactoylglutathione methylglyoxal-lyase (isomerizing) (reversible) | Glutathione + H+, proton + Methylglyoxal -> (R)-S-Lactoylglutathione | chloroplast | - | ATSus_1_1G59590 | -